One subsystem of Path2Models BMID000000140560, a genome-scale metabolic model of Geobacillus thermoleovorans CCB_US3_UF5: 31 reactions and 57 genes.
The model assigns no subsystems; reactions are grouped by the KEGG pathway of their KEGG reaction, so a group may be only a fragment of its pathway. Arrows are two-way because the pipeline did not curate directions.

1. D-fructose-1,6-bisphosphate D-glyceraldehyde-3-phosphate-lyase (glycerone-phosphate-forming), EC 4.1.2.13
   D-fructofuranose 1,6-bisphosphate(4-) <-> D-glyceraldehyde 3-phosphate + glycerone phosphate  (intracellular)
   Genes: GTCCBUS3UF5_38010 or MetaCyc_GJY8_3881_MONOMER
   KEGG R01068, R01070

2. ATP:D-fructose-6-phosphate 1-phosphotransferase, EC 2.7.1.11
   H(+) + D-fructofuranose 1,6-bisphosphate(4-) + ADP <-> ATP + beta-D-fructofuranose 6-phosphate(2-)  (intracellular)
   Genes: GTCCBUS3UF5_30850 or GTCCBUS3UF5_37980 or MetaCyc_GJY8_3148_MONOMER
   KEGG R00756, R04779

3. D-Fructose-1,6-bisphosphate 1-phosphohydrolase, EC 3.1.3.11
   H2O + D-fructofuranose 1,6-bisphosphate(4-) <-> beta-D-fructofuranose 6-phosphate(2-) + phosphate  (intracellular)
   Genes: GTCCBUS3UF5_37980 or GTCCBUS3UF5_30850 or MetaCyc_GJY8_3878_MONOMER
   KEGG R00762, R04780

4. 3-Phosphoserine:2-oxoglutarate aminotransferase, EC 2.6.1.52
   2-oxoglutarate + O-phospho-L-serine <-> 3-phospho-hydroxypyruvate + L-glutamate  (intracellular)
   Genes: GTCCBUS3UF5_7190 or MetaCyc_GJY8_782_MONOMER
   KEGG R04173

5. 3-Phospho-D-glycerate:NAD+ 2-oxidoreductase, EC 1.1.1.95
   H(+) + NADH(2-) + 3-phospho-hydroxypyruvate <-> 3-phospho-D-glycerate + NAD(+)  (intracellular)
   Genes: GTCCBUS3UF5_25370 or MetaCyc_GJY8_2601_MONOMER
   KEGG R01513

6. 2-Phospho-D-glycerate 2,3-phosphomutase, EC 5.4.2.1, 5.4.2.4
   3-phospho-D-glycerate <-> 2-phospho-D-glycerate  (intracellular)
   Genes: GTCCBUS3UF5_17090 or GTCCBUS3UF5_34210 or MetaCyc_GJY8_1763_MONOMER or MetaCyc_GJY8_2610_MONOMER or MetaCyc_GJY8_3501_MONOMER
   KEGG R01518

7. 2-phospho-D-glycerate hydro-lyase (phosphoenolpyruvate-forming), EC 4.2.1.11
   H2O + phosphoenolpyruvate <-> 2-phospho-D-glycerate  (intracellular)
   Genes: GTCCBUS3UF5_34200 or MetaCyc_GJY8_3500_MONOMER
   KEGG R00658

8. ATP:(R)-glycerate 2-phosphotransferase, EC 2.7.1.165, 2.7.1.31
   H(+) + 2-phospho-D-glycerate + ADP <-> D-glycerate + ATP  (intracellular)
   Genes: MetaCyc_GJY8_3959_MONOMER
   KEGG R08572

9. D-Glycerate:NAD+ 2-oxidoreductase, EC 1.1.1.26, 1.1.1.29, 1.1.1.79, 1.1.1.81
   H(+) + NADH(2-) + 3-hydroxypyruvate <-> D-glycerate + NAD(+)  (intracellular)
   Genes: MetaCyc_GJY8_3400_MONOMER
   KEGG R01388

10. (S)-malate:NAD+ oxidoreductase, EC 1.1.1.299, 1.1.1.37, 1.1.1.38
   H(+) + NADH(2-) + oxaloacetate <-> NAD(+) + (S)-malate  (intracellular)
   Genes: GTCCBUS3UF5_30790
   KEGG R00342

11. (S)-Malate:CoA ligase (ADP-forming), EC 6.2.1.9
   CoA + ATP + (S)-malate <-> (S)-malyl-CoA + ADP + phosphate  (intracellular)
   Genes: MetaCyc_GJY8_1454_MONOMER
   KEGG R01256

12. (3S)-3-carboxy-3-hydroxypropanoyl-CoA glyoxylate-lyase (acetyl-CoA-forming), EC 4.1.3.24
   acetyl-CoA(4-) + glyoxylate <-> (S)-malyl-CoA  (intracellular)
   KEGG R00473

13. Formate:NAD+ oxidoreductase, EC 1.2.1.2
   formate + NAD(+) <-> NADH(2-) + CO(2)  (intracellular)
   Genes: GTCCBUS3UF5_5750 or MetaCyc_GJY8_2601_MONOMER
   KEGG R00519

14. pyruvate:ferredoxin 2-oxidoreductase (CoA-acetylating), EC 1.2.7.-, 1.2.7.1
   H(+) + CO(2) + reduced ferredoxin + acetyl-CoA(4-) <-> CoA + oxidized ferredoxin + pyruvate  (intracellular)
   Genes: GTCCBUS3UF5_12350 or GTCCBUS3UF5_12360 or GTCCBUS3UF5_12370 or GTCCBUS3UF5_12380 or GTCCBUS3UF5_22990 or GTCCBUS3UF5_23000 or GTCCBUS3UF5_26700 or GTCCBUS3UF5_36180 or GTCCBUS3UF5_36190 or GTCCBUS3UF5_36200 or GTCCBUS3UF5_7920 or GTCCBUS3UF5_7930 or GTCCBUS3UF5_7940
   KEGG R01196

15. ATP:pyruvate,water phosphotransferase, EC 2.7.9.2
   H2O + pyruvate + ATP <-> 2 H(+) + AMP + phosphoenolpyruvate + phosphate  (intracellular)
   Genes: GTCCBUS3UF5_30840 or GTCCBUS3UF5_33780
   KEGG R00199

16. phosphate:oxaloacetate carboxy-lyase (adding phosphate;phosphoenolpyruvate-forming), EC 4.1.1.31
   H(+) + oxaloacetate + phosphate <-> CO(2) + H2O + phosphoenolpyruvate  (intracellular)
   Genes: GTCCBUS3UF5_32080
   KEGG R00345

17. formate:NADP+ oxidoreductase, EC 1.2.1.2, 1.2.1.43
   formate + NADP(+) <-> CO(2) + NADPH  (intracellular)
   Genes: GTCCBUS3UF5_5750
   KEGG R00134

18. S-(hydroxymethyl)glutathione dehydrogenase, EC 1.-.-.-, 1.1.1.284
   H(+) + NADH(2-) + S-formylglutathionate(1-) <-> S-(hydroxymethyl)glutathione(1-) + NAD(+)  (intracellular)
   Genes: GTCCBUS3UF5_11120 or GTCCBUS3UF5_31190
   KEGG R06983

19. S-(hydroxymethyl)glutathione synthase, EC 4.4.1.22
   formaldehyde + glutathione <-> S-(hydroxymethyl)glutathione(1-)  (intracellular)
   KEGG R06982

20. methanol:NAD+ oxidoreductase, EC 1.1.1.244
   H(+) + NADH(2-) + formaldehyde <-> methanol + NAD(+)  (intracellular)
   Genes: GTCCBUS3UF5_19650
   KEGG R00605

21. Methanol:oxygen oxidereductase, EC 1.1.3.13
   hydrogen peroxide + formaldehyde <-> methanol + dioxygen  (intracellular)
   Genes: GTCCBUS3UF5_19650
   KEGG R00608

22. methanol:ferricytochrome-c oxidoreductase, EC 1.1.2.7
   2 H(+) + 2 ferrocytochrome c + formaldehyde <-> methanol + 2 ferricytochrome c  (intracellular)
   Genes: GTCCBUS3UF5_19650
   KEGG R01146

23. acetyl-CoA:phosphate acetyltransferase, EC 2.3.1.8
   CoA + acetyl phosphate(2-) <-> acetyl-CoA(4-) + phosphate  (intracellular)
   Genes: GTCCBUS3UF5_11330 or GTCCBUS3UF5_38370 or MetaCyc_GJY8_3917_MONOMER
   KEGG R00230

24. Acetate:CoA ligase (AMP-forming), EC 6.2.1.1
   diphosphate(3-) + AMP + acetyl-CoA(4-) <-> CoA + acetate + ATP  (intracellular)
   Genes: GTCCBUS3UF5_31040 or GTCCBUS3UF5_31400 or GTCCBUS3UF5_31570 or MetaCyc_GJY8_3220_MONOMER
   KEGG R00235

25. ATP:acetate phosphotransferase, EC 2.7.2.1, 2.7.2.15
   acetyl phosphate(2-) + ADP <-> acetate + ATP  (intracellular)
   Genes: GTCCBUS3UF5_31310 or MetaCyc_GJY8_3194_MONOMER
   KEGG R00315

26. carbon monoxide dehydrogenase/acetyl-CoA synthase (CODH/ACS), EC 1.2.7.4, 1.2.99.2, 2.1.1.245, 2.3.1.-, 2.3.1.169
   H(+) + acetyl-CoA(4-) + 5,6,7,8-tetrahydromethanopterin(3-) <-> CoA + 5-methyl-5,6,7,8-tetrahydromethanopterin + carbon monoxide(1+)  (intracellular)
   Genes: GTCCBUS3UF5_4810
   KEGG R09096

27. (R)-2-phospho-3-sulfolactate phosphohydrolase, EC 3.1.3.71
   (2R)-2-O-phosphonato-3-sulfonatolactate(4-) + H2O <-> (R)-3-sulfolactate + phosphate  (intracellular)
   Genes: GTCCBUS3UF5_12080 or MetaCyc_GJY8_1263_MONOMER
   KEGG R05789

28. O-phospho-L-serine phosphohydrolase, EC 3.1.3.2, 3.1.3.26, 3.1.3.3, 3.1.3.8
   H2O + O-phospho-L-serine <-> L-serine + phosphate  (intracellular)
   KEGG R00582

29. 5,10-Methylenetetrahydrofolate:glycine hydroxymethyltransferase, EC 2.1.2.1
   (6R)-5,10-methylenetetrahydrofolate + H2O + glycine <-> L-serine + (6S)-5,6,7,8-tetrahydrofolate  (intracellular)
   Genes: GTCCBUS3UF5_37810 or GTCCBUS3UF5_27380 or MetaCyc_GJY8_3172_MONOMER or MetaCyc_GJY8_3861_MONOMER
   KEGG R00945

30. 5,10-methylenetetrahydromethanopterin:glycine hydroxymethyltransferase, EC 2.1.2.-, 2.1.2.1
   H2O + glycine + 5,10-methylenetetrahydromethanopterin(3-) <-> L-serine + 5,6,7,8-tetrahydromethanopterin(3-)  (intracellular)
   Genes: GTCCBUS3UF5_37810
   KEGG R09099

31. L-Serine:glyoxylate aminotransferase, EC 2.6.1.45
   L-serine + glyoxylate <-> glycine + 3-hydroxypyruvate  (intracellular)
   Genes: GTCCBUS3UF5_37810
   KEGG R00588

Genes: GTCCBUS3UF5_38010, MetaCyc_GJY8_3881_MONOMER, GTCCBUS3UF5_34200, MetaCyc_GJY8_3500_MONOMER, GTCCBUS3UF5_17090, GTCCBUS3UF5_34210, MetaCyc_GJY8_1763_MONOMER, MetaCyc_GJY8_2610_MONOMER, MetaCyc_GJY8_3501_MONOMER, GTCCBUS3UF5_30850, GTCCBUS3UF5_37980, MetaCyc_GJY8_3148_MONOMER, MetaCyc_GJY8_3878_MONOMER, GTCCBUS3UF5_31040, GTCCBUS3UF5_31400, GTCCBUS3UF5_31570, MetaCyc_GJY8_3220_MONOMER, GTCCBUS3UF5_30790, GTCCBUS3UF5_25370, MetaCyc_GJY8_2601_MONOMER, GTCCBUS3UF5_7190, MetaCyc_GJY8_782_MONOMER, GTCCBUS3UF5_37810, GTCCBUS3UF5_27380, MetaCyc_GJY8_3172_MONOMER, MetaCyc_GJY8_3861_MONOMER, GTCCBUS3UF5_11330, GTCCBUS3UF5_38370, MetaCyc_GJY8_3917_MONOMER, GTCCBUS3UF5_31310, MetaCyc_GJY8_3194_MONOMER, GTCCBUS3UF5_5750, GTCCBUS3UF5_11120, GTCCBUS3UF5_31190, GTCCBUS3UF5_4810, GTCCBUS3UF5_12080, MetaCyc_GJY8_1263_MONOMER, GTCCBUS3UF5_19650, GTCCBUS3UF5_12350, GTCCBUS3UF5_12360, GTCCBUS3UF5_12370, GTCCBUS3UF5_12380, GTCCBUS3UF5_22990, GTCCBUS3UF5_23000, GTCCBUS3UF5_26700, GTCCBUS3UF5_36180, GTCCBUS3UF5_36190, GTCCBUS3UF5_36200, GTCCBUS3UF5_7920, GTCCBUS3UF5_7930, GTCCBUS3UF5_7940, GTCCBUS3UF5_32080, GTCCBUS3UF5_30840, GTCCBUS3UF5_33780, MetaCyc_GJY8_3959_MONOMER, MetaCyc_GJY8_3400_MONOMER, MetaCyc_GJY8_1454_MONOMER

Subsystem: Methane metabolism